# Degradation of flavonoids - Listeria monocytogenes SLCC2755 (serotype 1/2b)
KEGG pathway lmw00946
Organism: Listeria monocytogenes SLCC2755 (serotype 1/2b) (Prokaryotes > Bacteria > Bacilli > Listeria)
Projected from a reference pathway through KEGG orthologs, so not all of it need apply to this organism.
Class: Metabolism > Biosynthesis of other secondary metabolites

Flavonoids are polyphenolic compounds with the C6-C3-C6 skeleton structure. Natural flavonoids, including their O-glycoside and C-glycoside forms, are synthesized as plant secondary metabolites and thus ubiquitously found in foods of plant origin. Because of the potential health benefits of dietary flavonoids, there has been much interest in characterizing the involvement of gut microbiome and identifying key metabolites and their interactions. For example, equol metabolized from soy products is known to have estrogenic activity.

Reactions
Daidzin => Daidzein. Daidzin + H2O <=> Daidzein + beta-D-Glucose (R13051, EC 3.2.1.21). Catalysed by beta-glucosidase: bglX-2 (LMOSLCC2755_2805), bglX-1 (LMOSLCC2755_1787); beta-glucosidase: LMOSLCC2755_0369.
Genistin => Genistein. Genistin + H2O <=> Genistein + beta-D-Glucose (R13052, EC 3.2.1.21). Catalysed by beta-glucosidase: bglX-2, bglX-1; beta-glucosidase: LMOSLCC2755_0369.
Isoquercitrin => Quercetin. Isoquercitrin + H2O <=> Quercetin + beta-D-Glucose (R13065, EC 3.2.1.21). Catalysed by beta-glucosidase: bglX-2, bglX-1; beta-glucosidase: LMOSLCC2755_0369.
Naringenin 7-O-beta-D-glucoside => Naringenin. Naringenin 7-O-beta-D-glucoside + H2O <=> Naringenin + beta-D-Glucose (R13081, EC 3.2.1.21). Catalysed by beta-glucosidase: bglX-2, bglX-1; beta-glucosidase: LMOSLCC2755_0369.
